# Nitrotoluene degradation - Yersinia pseudotuberculosis 1
KEGG pathway ypc00633
Organism: Yersinia pseudotuberculosis 1 (Prokaryotes > Bacteria > Enterobacteria > Yersinia)
Genes are placed on KEGG's reference pathway by orthology. The organism may not use every step.
Class: Metabolism > Xenobiotics biodegradation and metabolism

Reactions:
- Trinitrotoluene => 4-Hydroxylamino-2,6-dinitrotoluene. Trinitrotoluene + 2 NADPH + 2 H+ <=> 4-Hydroxylamino-2,6-dinitrotoluene + 2 NADP+ + H2O (R08014, EC 1.-.-.-). Catalysed by N-ethylmaleimide reductase: BZ23_1862, BZ23_800.
- Trinitrotoluene => 4-Hydroxylamino-2,6-dinitrotoluene. Trinitrotoluene + 2 NADH + 2 H+ <=> 4-Hydroxylamino-2,6-dinitrotoluene + 2 NAD+ + H2O (R08017, EC 1.-.-.-). Catalysed by N-ethylmaleimide reductase: BZ23_1862, BZ23_800.
- Trinitrotoluene => 2-Hydroxylamino-4,6-dinitrotoluene. Trinitrotoluene + 2 NADH + 2 H+ <=> 2-Hydroxylamino-4,6-dinitrotoluene + 2 NAD+ + H2O (R08042, EC 1.-.-.-). Catalysed by N-ethylmaleimide reductase: BZ23_1862, BZ23_800.
